# Cardiolipin Biosynthesis CL(14:0/16:1(9Z)/16:1(9Z)/20:1(11Z)) (SMP0008311, PW009169)

Organism: Saccharomyces cerevisiae
Category: Metabolite Pathway / Metabolic

## Summary
The biosynthesis of cardiolipin (CL) begins in the endoplasmic reticulum. Glycerone phosphate interacts with an NADPH resulting in the release of NADP and glycerol 3-phosphate. Glycerol 3-phosphate reacts with glycerol-3-phosphate O-acyltransferase resulting in the release of 1-acyl-sn-glycerol 3-phosphate (lysophosphatidic acid or LysoPA). The resulting compound reacts with an acyl-CoA via lysophosphatidate acyltransferase, resulting in the release of a phosphatidic acid (PA or 1,2-diacyl-sn-glycerol 3-phosphate). Phosphatidic acid is transported to the mitochondrial outer membrane. Once in, it gets transported into the mitochondrial inner membrane. The phosphatidic acid reacts with cytidine triphosphate through a phosphatidate cytidyltransferase resulting in the release of a CDP-diacylglycerol (CDP-DG). The resulting compound reacts with a glycerol 3-phosphate through a CDP-diacylglycerol-glycerol-3-phosphate 3-phosphatidyltransferase resulting in the release of cytidine monophosphate and phosphatidylglycerophosphate (PGP). PGP reacts with phosphatidylglycerophosphatase GEP4 resulting in the release of phosphatidylglycerol (PG). PG reacts with a CDP-DG through a cardiolipin synthase resulting in the release of CL and cytidine monophosphate. Cardiolipin remodelling begins with the removal of an acyl chain to form 1-monolysocardiolipin (1-MLCL) via the lipase Cld1p. This is followed by the enzyme Taz1p transferring an acyl chain from a phospholipid (e.g. phosphatidylcholine) to reform cardiolipin.

## Proteins
Glycerol-3-phosphate O-acyltransferase 2 (GPT2, P36148); Glycerol-3-phosphate O-acyltransferase 1 (SCT1, P32784); acyl-CoA:lyso-phospholipid acyltransferase (ALE1, Q08548); Probable 1-acyl-sn-glycerol-3-phosphate acyltransferase (SLC1, P33333); Lipase 4 (TGL4, P36165); Lysophosphatidic acid:oleoyl-CoA acyltransferase 1 (LOA1, Q06508); Lipase 5 (TGL5, Q12043); CDP-diacylglycerol--glycerol-3-phosphate 3-phosphatidyltransferase (PGS1, P25578); Phosphatidate cytidylyltransferase, mitochondrial (TAM41, P53230); Phosphatidylglycerophosphatase GEP4, mitochondrial (GEP4, P38812); Protein UPS1, mitochondrial (UPS1, Q05776); Mitochondrial distribution and morphology protein 34 (MDM34, P53083); Phosphatidate cytidylyltransferase (CDS1, P38221); Mitochondrial distribution and morphology protein 35 (MDM35, O60200); Maintenance of mitochondrial morphology protein 1 (MMM1, P41800); Mitochondrial distribution and morphology protein 10 (MDM10, P18409); Mitochondrial distribution and morphology protein 12 (MDM12, Q92328); Cardiolipin synthase (CMP-forming) (CRD1, Q07560); lipase Cldp1 (CENPK1137D_3078, N1P9W4); transacylase Taz1p (CENPK1137D_1833, N1NWI7)

## Metabolites
(2E)-Hexadecenoyl-CoA; 1-MLCL(0:0/14:0/16:1(9Z)/16:1(9Z)); 1-palmitoylglycerol 3-phosphate; 2-MLCL(14:0/16:1(9Z)/16:1(9Z)/0:0); CDP-DG(14:0/16:1(9Z)); CDP-DG(16:1(9Z)/20:1(11Z)); CL(14:0/16:1(9Z)/16:1(9Z)/20:1(11Z)); Coenzyme A; Cytidine monophosphate; Cytidine triphosphate; Glycerol 3-phosphate; Glycerone phosphate; Hydrogen Ion; NADP; NADPH; PA(14:0/16:1(9Z)); PG(14:0/16:1(9Z)); PGP(14:0/16:1(9Z)); Palmityl-CoA; Phosphate; Pyrophosphate; Water

## Steps
1. Hydrogen Ion + Glycerone phosphate + NADPH => NADP + Glycerol 3-phosphate
2. (2E)-Hexadecenoyl-CoA + Glycerol 3-phosphate => Coenzyme A + 1-palmitoylglycerol 3-phosphate; catalysed by Glycerol-3-phosphate O-acyltransferase (GPT2, SCT1)
3. Palmityl-CoA + 1-palmitoylglycerol 3-phosphate => Coenzyme A + PA(14:0/16:1(9Z)); catalysed by oleoyl-CoA: lysophosphatidate acyltransferase (LOA1, ALE1, TGL4, SLC1, TGL5)
4. Transport: PA(14:0/16:1(9Z)) [Mitochondrial Outer Membrane] => PA(14:0/16:1(9Z)) [Inner Membrane]; transporter: Ups1/Mdm35p heterodimer (UPS1, MDM35)
5. Transport: PA(14:0/16:1(9Z)) [Endoplasmic Reticulum] => PA(14:0/16:1(9Z)) [Mitochondrial Outer Membrane]; transporter: ERMES COMPLEX (MMM1, MDM12, MDM10, MDM34)
6. Cytidine triphosphate + Hydrogen Ion + PA(14:0/16:1(9Z)) => CDP-DG(14:0/16:1(9Z)) + Pyrophosphate; catalysed by Phosphatidate cytidylyltransferase (CDS1, TAM41); EC 2.7.7.41
7. CDP-DG(14:0/16:1(9Z)) + Glycerol 3-phosphate => Cytidine monophosphate + PGP(14:0/16:1(9Z)) + Hydrogen Ion; catalysed by CDP-diacylglycerol--glycerol-3-phosphate 3-phosphatidyltransferase (PGS1); EC 2.7.8.5
8. Water + PGP(14:0/16:1(9Z)) => PG(14:0/16:1(9Z)) + Phosphate; catalysed by Phosphatidylglycerophosphatase GEP4, mitochondrial (GEP4); EC 3.1.3.27
9. CDP-DG(16:1(9Z)/20:1(11Z)) + PG(14:0/16:1(9Z)) => Cytidine monophosphate + CL(14:0/16:1(9Z)/16:1(9Z)/20:1(11Z)) + Hydrogen Ion; catalysed by Cardiolipin synthase (CMP-forming) (CRD1); EC 2.7.8.41
10. CL(14:0/16:1(9Z)/16:1(9Z)/20:1(11Z)) => CL(14:0/16:1(9Z)/16:1(9Z)/20:1(11Z)) (the change is not specified)
11. CL(14:0/16:1(9Z)/16:1(9Z)/20:1(11Z)) => 1-MLCL(0:0/14:0/16:1(9Z)/16:1(9Z)); catalysed by lipase Cldp1 (CENPK1137D_3078)
12. 1-MLCL(0:0/14:0/16:1(9Z)/16:1(9Z)) => 2-MLCL(14:0/16:1(9Z)/16:1(9Z)/0:0)
13. 2-MLCL(14:0/16:1(9Z)/16:1(9Z)/0:0) => 2-MLCL(14:0/16:1(9Z)/16:1(9Z)/0:0) (the change is not specified)
14. 2-MLCL(14:0/16:1(9Z)/16:1(9Z)/0:0) => CL(14:0/16:1(9Z)/16:1(9Z)/20:1(11Z)); catalysed by transacylase Taz1p (CENPK1137D_1833)

## References
PMID 8196651, PMID 7961476, PMID 15210723, PMID 7476212, PMID 8789261, PMID 9169874, PMID 11544256, PMID 8196765, PMID 24374639, PMID 7608137, PMID 1332308, PMID 8972579, PMID 8203164